One subsystem of Enterobacter-Hormaechei (paromita98/RECONSTRUCTION-OF-GENOME-SCALE-METABOLIC-MODEL), a genome-scale metabolic model of Enterobacter hormaechei: 3 reactions and 4 genes.

- ATP + L-Aspartate ⇌ ADP + 4-Phospho-L-aspartate in the cytosol. ATP:L-aspartate 4-phosphotransferase (EC 2.7.2.4), encoded by NZ_CP035385_1_4709570_4707201 or NZ_CP035385_1_640589_643048.
- Phosphate + NADP + L-Aspartate4-semialdehyde ⇌ H+ + NADPH + 4-Phospho-L-aspartate in the cytosol. L-Aspartate-4-semialdehyde:NADP+ oxidoreductase (phosphorylating) (EC 1.2.1.11), encoded by NZ_CP035385_1_4462250_4461153.
- L-Glutamate + L-Aspartate4-semialdehyde ⇌ 2-Oxoglutarate + L-2,4-Diaminobutyrate in the cytosol. L-2,4-diaminobutyrate:2-oxoglutarate 4-aminotransferase (EC 2.6.1.76), encoded by NZ_CP035385_1_3145724_3146989.

Genes: NZ_CP035385_1_4709570_4707201, NZ_CP035385_1_640589_643048, NZ_CP035385_1_4462250_4461153, NZ_CP035385_1_3145724_3146989

Subsystem: ectoine biosynthesis